Propanoate metabolism in Gardnerella vaginalis
Subsystem of 2702.456 (emmamglass/bacterialvaginosis_interactions), a genome-scale metabolic model of Gardnerella vaginalis. It holds 3 reactions and 3 genes.
The model file names no subsystems; reactions are grouped by the subsystem or pathway that their identifiers have in BiGG, VMH, KEGG or MetaCyc, so a group may be only a fragment of its pathway.
Gene identifiers with a prefix, such as gva:HMPREF0424_0886, appear to be sequence matches in KEGG and can belong to other species.

1. 2-Oxobutanoate formate lyase, EC 2.3.1.-, 2.3.1.54
   CoA + 2-Oxobutyrate <=> Formate + Propionyl-CoA  (cytosol)
   Genes: gva:HMPREF0424_0886

2. PTAALT-RXN, EC 2.3.1.-, 2.3.1.222, 2.3.1.8
   Phosphate + Propionyl-CoA <=> Propionyl phosphate + CoA  (cytosol)
   Genes: gva:HMPREF0424_0624

3. ATP:propanoate phosphotransferase, EC 2.7.2.1, 2.7.2.15
   Propionate + ATP <=> ADP + Propionyl phosphate  (cytosol)
   Genes: gva:HMPREF0424_0623